Pathway: Lipopolysaccharide biosynthesis - Pedobacter sp. PACM 27299
KEGG pathway pep00540
Organism: Pedobacter sp. PACM 27299 (Prokaryotes > Bacteria > Bacteroidota > Pedobacter)
Derived from the reference map by orthology, which does not show that the pathway is active here.
Class: Metabolism > Glycan biosynthesis and metabolism

KDO2-lipid A biosynthesis, Raetz pathway, LpxL-LpxM type (module M00060, partly present)
1. UDP-N-acetyl-alpha-D-glucosamine => UDP-3-O-(3-hydroxytetradecanoyl)-N-acetylglucosamine. (3R)-3-Hydroxytetradecanoyl-[acyl-carrier protein] + UDP-N-acetyl-alpha-D-glucosamine <=> Acyl-carrier protein + UDP-3-O-(3-hydroxytetradecanoyl)-N-acetylglucosamine (R04567, EC 2.3.1.129). Catalysed by UDP-N-acetylglucosamine acyltransferase: AQ505_00535.
2. UDP-3-O-(3-hydroxytetradecanoyl)-N-acetylglucosamine => UDP-3-O-(3-hydroxytetradecanoyl)-D-glucosamine. UDP-3-O-(3-hydroxytetradecanoyl)-N-acetylglucosamine + H2O <=> UDP-3-O-(3-hydroxytetradecanoyl)-D-glucosamine + Acetate (R04587, EC 3.5.1.108). Catalysed by UDP-3-O-[3-hydroxymyristoyl] N-acetylglucosamine deacetylase / 3-hydroxyacyl-[acyl-carrier-protein] dehydratase: AQ505_00530.
3. UDP-3-O-(3-hydroxytetradecanoyl)-D-glucosamine => UDP-2,3-bis(3-hydroxytetradecanoyl)glucosamine. UDP-3-O-(3-hydroxytetradecanoyl)-D-glucosamine + (3R)-3-Hydroxytetradecanoyl-[acyl-carrier protein] <=> UDP-2,3-bis(3-hydroxytetradecanoyl)glucosamine + Acyl-carrier protein (R04550, EC 2.3.1.191). Catalysed by UDP-3-O-[3-hydroxymyristoyl] glucosamine N-acyltransferase: AQ505_00525.
4. UDP-2,3-bis(3-hydroxytetradecanoyl)glucosamine => Lipid X. UDP-2,3-bis(3-hydroxytetradecanoyl)glucosamine + H2O <=> UMP + Lipid X (R04549, EC 3.6.1.54). Catalysed by UDP-2,3-diacylglucosamine hydrolase: AQ505_01295.
5. UDP-2,3-bis(3-hydroxytetradecanoyl)glucosamine + Lipid X => Lipid A disaccharide. UDP-2,3-bis(3-hydroxytetradecanoyl)glucosamine + Lipid X <=> UDP + Lipid A disaccharide (R04606, EC 2.4.1.182). Catalysed by lipid-A-disaccharide synthase: AQ505_03950.
6. Lipid A disaccharide => 2,3,2'3'-Tetrakis(3-hydroxytetradecanoyl)-D-glucosaminyl-1,6-beta-D-glucosamine 1,4'-bisphosphate. ATP + Lipid A disaccharide <=> ADP + 2,3,2'3'-Tetrakis(3-hydroxytetradecanoyl)-D-glucosaminyl-1,6-beta-D-glucosamine 1,4'-bisphosphate (R04657, EC 2.7.1.130). Catalysed by tetraacyldisaccharide 4'-kinase: AQ505_23420.
7. 2,3,2'3'-Tetrakis(3-hydroxytetradecanoyl)-D-glucosaminyl-1,6-beta-D-glucosamine 1,4'-bisphosphate => 3-Deoxy-D-manno-octulosonyl-lipid IV(A). 2,3,2'3'-Tetrakis(3-hydroxytetradecanoyl)-D-glucosaminyl-1,6-beta-D-glucosamine 1,4'-bisphosphate + CMP-3-deoxy-D-manno-octulosonate <=> 3-Deoxy-D-manno-octulosonyl-lipid IV(A) + CMP (R04658, EC 2.4.99.12). Catalysed by 3-deoxy-D-manno-octulosonic-acid transferase: AQ505_03500.
8. 3-Deoxy-D-manno-octulosonyl-lipid IV(A) => KDO2-lipid IVA. 3-Deoxy-D-manno-octulosonyl-lipid IV(A) + CMP-3-deoxy-D-manno-octulosonate <=> KDO2-lipid IVA + CMP (R05074, EC 2.4.99.13). Catalysed by 3-deoxy-D-manno-octulosonic-acid transferase: AQ505_03500.
9. KDO2-lipid IVA => Lauroyl-KDO2-lipid IV(A). Dodecanoyl-[acyl-carrier protein] + KDO2-lipid IVA <=> Lauroyl-KDO2-lipid IV(A) + Acyl-carrier protein (R05146, EC 2.3.1.241). Catalysed by Kdo2-lipid IVA lauroyltransferase/acyltransferase: AQ505_14080.
10. Lauroyl-KDO2-lipid IV(A) => KDO2-lipid A. Reaction R05075. No gene is listed for this step.

Further reactions
4'-Dephosphorylated 1-PEtN-KDO-lipid A => H. pylori KDO-lipid A. 4'-Dephosphorylated 1-PEtN-KDO-lipid A + H2O <=> H. pylori KDO-lipid A + (R)-3-(Tetradecanoyloxy)hexadecanoic acid (R12204, EC 3.1.1.-). Catalysed by lipid A 3-O-deacylase: AQ505_21735.
KDO2-lipid A => 3'-O-Deacylated KDO2-lipid A. KDO2-lipid A + H2O <=> 3'-O-Deacylated KDO2-lipid A + (R)-3-(Tetradecanoyloxy)tetradecanoic acid (R12196, EC 3.1.1.-). Catalysed by lipid A 3-O-deacylase: AQ505_21735.
D-Arabinose 5-phosphate => 3-Deoxy-D-manno-octulosonate 8-phosphate. 3-Deoxy-D-manno-octulosonate 8-phosphate + Orthophosphate <=> Phosphoenolpyruvate + D-Arabinose 5-phosphate + H2O (R03254, EC 2.5.1.55). Catalysed by 2-dehydro-3-deoxyphosphooctonate aldolase (KDO 8-P synthase): AQ505_10460.
3-Deoxy-D-manno-octulosonate 8-phosphate => 3-Deoxy-D-manno-octulosonate. 3-Deoxy-D-manno-octulosonate 8-phosphate + H2O <=> 3-Deoxy-D-manno-octulosonate + Orthophosphate (R03350, EC 3.1.3.45). Catalysed by 3-deoxy-D-manno-octulosonate 8-phosphate phosphatase (KDO 8-P phosphatase): AQ505_05255.
3-Deoxy-D-manno-octulosonate => CMP-3-deoxy-D-manno-octulosonate. CTP + 3-Deoxy-D-manno-octulosonate <=> Diphosphate + CMP-3-deoxy-D-manno-octulosonate (R03351, EC 2.7.7.38). Catalysed by 3-deoxy-manno-octulosonate cytidylyltransferase (CMP-KDO synthetase): AQ505_07555.
D-glycero-beta-D-manno-Heptose 1,7-bisphosphate => D-glycero-beta-D-manno-Heptose 1-phosphate. D-glycero-beta-D-manno-Heptose 1,7-bisphosphate + H2O <=> D-glycero-beta-D-manno-Heptose 1-phosphate + Orthophosphate (R05647, EC 3.1.3.82). Catalysed by D-glycero-D-manno-heptose 1,7-bisphosphate phosphatase: AQ505_13940.
D-glycero-alpha-D-manno-Heptose 1,7-bisphosphate => D-glycero-alpha-D-manno-Heptose 1-phosphate. D-glycero-alpha-D-manno-Heptose 1,7-bisphosphate + H2O <=> D-glycero-alpha-D-manno-Heptose 1-phosphate + Orthophosphate (R09771, EC 3.1.3.83). Catalysed by D-glycero-D-manno-heptose 1,7-bisphosphate phosphatase: AQ505_13940.
Octadecanoyl-[acyl-carrier protein] + H. pylori KDO2-lipid IVA <=> Stearoyl-KDO2-lipid IVA + Acyl-carrier protein (R12193, EC 2.3.1.-). Catalysed by Kdo2-lipid IVA lauroyltransferase/acyltransferase: AQ505_14080.
D-Arabinose 5-phosphate <=> D-Ribulose 5-phosphate (R01530, EC 5.3.1.13). Catalysed by arabinose-5-phosphate isomerase: AQ505_10450.
3-Deoxy-D-manno-octulosonyl-lipid IV(A) + CMP-3-deoxy-D-manno-octulosonate <=> Di[3-deoxy-D-manno-octulosonyl]-lipid IV(A) + CMP (R06285, EC 2.4.99.13). Catalysed by 3-deoxy-D-manno-octulosonic-acid transferase: AQ505_03500.

Other genes on the map
AQ505_02700: hypothetical protein [K02847; EC 2.4.99.26]
